Menaquinone and Phylloquinone Biosynthesis in Shewanella woodyi ATCC 51908
Subsystem of Shewanella_woodyi_ATCC_51908_SEED_model (yw595/SEED), a genome-scale metabolic model of Shewanella woodyi ATCC 51908. It holds 7 reactions and 7 genes.

1. 2-succinyl-5-enolpyruvyl-6-hydroxy-3-cyclohexene-1-carboxylate, EC 2.2.1.9
   2-Oxoglutarate + H+ + Isochorismate -> CO2 + 2-Succinyl-5-enolpyruvyl-6-hydroxy-3-cyclohexene-1-carboxylate  (cytosol)
   Genes: peg.215

2. 2-succinyl-6-hydroxy-2,4-cyclohexadiene-1-carboxylate synthase, EC 4.2.99.20
   2-Succinyl-5-enolpyruvyl-6-hydroxy-3-cyclohexene-1-carboxylate -> Pyruvate + SHCHC  (cytosol)
   Genes: peg.214

3. O-succinylbenzoate-CoA synthase, EC 4.2.1.-
   SHCHC -> H2O + Succinylbenzoate  (cytosol)
   Genes: peg.213

4. O-Succinylbenzoate:CoA ligase (AMP-forming), EC 6.2.1.26
   ATP + CoA + H+ + Succinylbenzoate -> PPi + AMP + Succinylbenzoyl-CoA  (cytosol)
   Genes: peg.212

5. rxn05024, EC 4.1.3.36
   H+ + Succinylbenzoyl-CoA -> H2O + 1,4-Dihydroxy-2-naphthoyl-CoA  (cytosol)
   Genes: peg.5014

6. rxn04673, EC 2.5.1.-
   1-4-Dihydroxy-2-naphthoate + Phytyl diphosphate -> CO2 + PPi + H+ + Demethylphylloquinone  (cytosol)
   Genes: peg.3299

7. rxn04674, EC 2.1.1.-
   S-Adenosyl-L-methionine + Demethylphylloquinone -> S-Adenosyl-homocysteine + H+ + Vitamin K1  (cytosol)
   Genes: peg.547

Genes: peg.547, peg.213, peg.215, peg.214, peg.5014, peg.3299, peg.212